Path2Models BMID000000140565: Tetracycline biosynthesis
Organism: Yersinia enterocolitica subsp. palearctica serotype O:9 / biotype 3 (strain 105.5R(r))
1 reaction and 4 genes.
The model assigns no subsystems; reactions are grouped by the KEGG pathway of their KEGG reaction, so a group may be only a fragment of its pathway. Arrows are two-way because the pipeline did not curate directions.

1. Acetyl-CoA:carbon-dioxide ligase (ADP-forming), EC 6.4.1.2
   H(+) + malonyl-CoA(5-) + ADP + phosphate <-> acetyl-CoA(4-) + ATP + bicarbonate  (intracellular)
   Genes: YE105_C0986 or YE105_C2795 or YE105_C3533 or YE105_C3534